One subsystem of SRR9222105.asm1 (Gibbons-Lab/2021_microbiome_course_data), a genome-scale metabolic model of an organism or community that the file does not name: 5 reactions and 7 genes.
The model file names no subsystems; reactions are grouped by the subsystem or pathway that their identifiers have in BiGG, VMH, KEGG or MetaCyc, so a group may be only a fragment of its pathway.

reaction | equation | compartment | EC | gene rule | PMID
Methylglyoxal synthase | Dihydroxyacetone phosphate => Methylglyoxal + Phosphate | cytosol | 4.2.3.3 | none (spontaneous) | -
Aldose reductase (methylglyoxal) | H+ + Methylglyoxal + NADPH => Acetol cytosol + NADP+ | cytosol | 1.1.1.- | k141_28_69 or k141_30_327 or k141_41_44 or k141_42_69 | -
D-Lactaldehyde:NAD+ 1-oxidoreductase | H+ + Methylglyoxal + NADH => D-Lactaldehyde + NAD+ | cytosol | 1.1.1.78, 1.1.1.79 | k141_30_243 | -
Lacaldehyde reductase (R-propane-1,2-diol forming) | H+ + D-Lactaldehyde + NADH <=> (R)-Propane-1,2-diol + NAD+ | cytosol | 1.1.1.77 | - | -
Lactoylglutathione lyase | Reduced glutathione + Methylglyoxal => (R)-S-Lactoylglutathione | cytosol | 4.4.1.5 | k141_44_81 or k141_56_28 | -

Subsystem: Methylglyoxal Metabolism